Reactions with no subsystem in an organism or community that the file does not name
Subsystem of Model Exported from COBRA Toolbox (kolavarria/anaerobic_PHB), a genome-scale metabolic model of an organism or community that the file does not name. It holds 250 reactions.

1. GluKin
   glc + ATP C10H12N5O13P3 -> D-Glucose 6-phosphate + ADP C10H12N5O10P2 + H+  (cytoplasm)

2. G6PDH
   D-Glucose 6-phosphate + NADP+ -> H+ + NADPH + 6-phospho-D-glucono-1,5-lactone  (cytoplasm)

3. 6PGlactonase
   H2O + 6-phospho-D-glucono-1,5-lactone -> H+ + 6-Phospho-D-gluconate  (cytoplasm)

4. ED1
   6-Phospho-D-gluconate -> H2O + KDPG  (cytoplasm)

5. ED2
   KDPG -> Glyceraldehyde 3-phosphate + Pyruvate  (cytoplasm)

6. ALD
   D-Fructose 1,6-bisphosphate <-> Dihydroxyacetone phosphate + Glyceraldehyde 3-phosphate  (cytoplasm)

7. Glyc3PDH
   H+ + Dihydroxyacetone phosphate + NADH -> NAD+ + Glycerol 3-phosphate  (cytoplasm)

8. r278
   Ubiquinone-8 + Glycerol 3-phosphate -> Dihydroxyacetone phosphate + Ubiquinol-8  (cytoplasm)

9. r223
   Glycerol 3-phosphate + 0.1 Cis-tetradec-7-enoyl-[acyl-carrier protein] (n-C14:1) + 0.72 Palmitoyl-ACP (n-C16:0ACP) + 0.14 Cis-hexadec-9-enoyl-[acyl-carrier protein] (n-C16:1) + Cis-octadec-11-enoyl-[acyl-carrier protein] (n-C18:1) + 0.04 Myristoyl-ACP (n-C14:0ACP) -> 2 ACP + 0.02 Phosphatidate (E.coli)  (cytoplasm)

10. r165
   ATP C10H12N5O13P3 + ACP + Tetradecenoate (n-C14:1) -> Diphosphate + AMP C10H12N5O7P + Cis-tetradec-7-enoyl-[acyl-carrier protein] (n-C14:1)  (cytoplasm)

11. r166
   ATP C10H12N5O13P3 + ACP + Hexadecanoate (n-C16:0) -> Diphosphate + AMP C10H12N5O7P + Palmitoyl-ACP (n-C16:0ACP)  (cytoplasm)

12. r167
   ATP C10H12N5O13P3 + ACP + Hexadecenoate (n-C16:1) -> Diphosphate + AMP C10H12N5O7P + Cis-hexadec-9-enoyl-[acyl-carrier protein] (n-C16:1)  (cytoplasm)

13. r168
   ATP C10H12N5O13P3 + ACP + Octadecenoate (n-C18:1) -> Diphosphate + AMP C10H12N5O7P + Cis-octadec-11-enoyl-[acyl-carrier protein] (n-C18:1)  (cytoplasm)

14. r169
   ATP C10H12N5O13P3 + ACP + Tetradecanoate (n-C14:0) -> Diphosphate + AMP C10H12N5O7P + Myristoyl-ACP (n-C14:0ACP)  (cytoplasm)

15. r177
   Myristoyl-ACP (n-C14:0ACP) + KDO(2)-lipid IV(A) with laurate -> ACP + KDO(2)-lipid (A)  (cytoplasm)

16. r199
   (R)-3-Hydroxytetradecanoyl-[acyl-carrier protein] + UDP-N-acetyl-D-glucosamine <-> ACP + UDP-3-O-(3-hydroxytetradecanoyl)-N-acetylglucosamine  (cytoplasm)

17. r222
   ACP + Malonyl CoA C24H33N7O19P3S <-> CoA + Malonyl-[acyl-carrier protein]  (cytoplasm)

18. r213
   2 H+ + NADPH + Dodecanoyl-ACP (n-C12:0ACP) + Malonyl-[acyl-carrier protein] -> CO2 + NADP+ + ACP + (R)-3-Hydroxytetradecanoyl-[acyl-carrier protein]  (cytoplasm)

19. r195
   (R)-3-Hydroxytetradecanoyl-[acyl-carrier protein] + UDP-3-O-(3-hydroxytetradecanoyl)-D-glucosamine -> H+ + ACP + UDP-2,3-bis(3-hydroxytetradecanoyl)glucosamine  (cytoplasm)

20. r184
   2,3-Bis(3-hydroxytetradecanoyl)-beta-D-glucosaminyl 1-phosphate + UDP-2,3-bis(3-hydroxytetradecanoyl)glucosamine -> H+ + Lipid A Disaccharide + UDP C9H11N2O12P2  (cytoplasm)

21. r194
   ATP C10H12N5O13P3 + Lipid A Disaccharide -> ADP C10H12N5O10P2 + H+ + 2,3,2'3'-Tetrakis(beta-hydroxymyristoyl)-D-glucosaminyl-1,6-beta-D-glucosamine 1,4'-bisphosphate  (cytoplasm)

22. r161
   CMP-3-deoxy-D-manno-octulosonate + 2,3,2'3'-Tetrakis(beta-hydroxymyristoyl)-D-glucosaminyl-1,6-beta-D-glucosamine 1,4'-bisphosphate -> H+ + CMP C9H12N3O8P + KDO-lipid IV(A)  (cytoplasm)

23. r178
   H+ + CMP C9H12N3O8P + 0.02 Phosphatidylethanolamine (ecoli) <-> 0.02 1,2-Diacylglycerol (E.coli) + CDPethanolamine C11H19N4O11P2  (cytoplasm)

24. r175
   ATP C10H12N5O13P3 + 0.02 1,2-Diacylglycerol (E.coli) -> ADP C10H12N5O10P2 + H+ + 0.02 Phosphatidate (E.coli)  (cytoplasm)

25. r216
   H+ + CTP C9H12N3O14P3 + 0.02 Phosphatidate (E.coli) <-> Diphosphate + 0.02 cdpdag1  (cytoplasm)

26. r225
   Glycerol 3-phosphate + 0.02 cdpdag1 <-> H+ + CMP C9H12N3O8P + 0.02 Phosphatidylglycerophosphate (Ecoli)  (cytoplasm)

27. r227
   ser-L + 0.02 cdpdag1 <-> H+ + CMP C9H12N3O8P + 0.02 Phosphatidylserine (Ecoli)  (cytoplasm)

28. r231
   ATP C10H12N5O13P3 + CMP C9H12N3O8P <-> ADP C10H12N5O10P2 + CDP C9H12N3O11P2  (cytoplasm)

29. r236
   ATP C10H12N5O13P3 + CDP C9H12N3O11P2 <-> ADP C10H12N5O10P2 + CTP C9H12N3O14P3  (cytoplasm)

30. r163
   CTP C9H12N3O14P3 + 3-Deoxy-D-manno-2-octulosonate -> Diphosphate + CMP-3-deoxy-D-manno-octulosonate  (cytoplasm)

31. r162
   CMP-3-deoxy-D-manno-octulosonate + KDO-lipid IV(A) -> H+ + CMP C9H12N3O8P + KDO(2)-lipid IV(A)  (cytoplasm)

32. RNA
   2 ATP C10H12N5O13P3 + H2O + 0.262 AMP C10H12N5O7P + 0.2 CMP C9H12N3O8P + 0.216 UMP C9H11N2O9P + 0.322 GMP C10H12N5O8P -> 2 ADP C10H12N5O10P2 + 2 H+ + 2 Phosphate + 9.58 RNAtot  (cytoplasm)

33. Growth
   0.0122 Glycerol [cytoplasm] + 0.000956 Glycogen C6H10O5 [cytoplasm] + 0.000784 Putrescine [cytoplasm] + 0.000159 Spermidine [cytoplasm] + 0.00304 Hexadecanoate (n-C16:0) [cytoplasm] + 0.00235 Hexadecenoate (n-C16:1) [cytoplasm] + 0.00154 Octadecenoate (n-C18:1) [cytoplasm] + 0.0109 Ethanolamine [cytoplasm] + 5.43e-05 Lipopolysaccharide (Ecoli) [cytoplasm] + 0.000156 Peptidoglycan subunit of Escherichia coli [cytoplasm] + 0.74 Biom_Prot [cytoplasm] + 0.00865 DNA [cytoplasm] + 0.0535 RNAtot [cytoplasm] -> BuildingBlocks [unknown]

34. r176
   KDO(2)-lipid IV(A) + Dodecanoyl-ACP (n-C12:0ACP) -> ACP + KDO(2)-lipid IV(A) with laurate  (cytoplasm)

35. r185
   3 CMP-3-deoxy-D-manno-octulosonate + 3 adphep-L,D + KDO(2)-lipid (A) + 2 CDPethanolamine C11H19N4O11P2 + 2 UDPglucose -> 3 ADP C10H12N5O10P2 + 10 H+ + 3 CMP C9H12N3O8P + 2 UDP C9H11N2O12P2 + 2 CDP C9H12N3O11P2 + Lipopolysaccharide (Ecoli)  (cytoplasm)

36. r243
   Reduced thioredoxin + CDP C9H12N3O11P2 -> H2O + Oxidized thioredoxin + DCDP C9H12N3O10P2  (cytoplasm)

37. r232
   ATP C10H12N5O13P3 + DCMP C9H12N3O7P <-> ADP C10H12N5O10P2 + DCDP C9H12N3O10P2  (cytoplasm)

38. r37
   H+ + NADPH + Oxidized thioredoxin -> NADP+ + Reduced thioredoxin  (cytoplasm)

39. r91
   Reduced thioredoxin + 3'-Phosphoadenylyl sulfate -> 2 H+ + Oxidized thioredoxin + Adenosine 3',5'-bisphosphate + Sulfite  (cytoplasm)

40. r88
   H2O + Adenosine 3',5'-bisphosphate -> Phosphate + AMP C10H12N5O7P  (cytoplasm)

41. r94
   3 H2O + 3 NADP+ + Hydrogen sulfide <-> 5 H+ + 3 NADPH + Sulfite  (cytoplasm)

42. r242
   ADP C10H12N5O10P2 + Reduced thioredoxin -> H2O + Oxidized thioredoxin + DADP C10H12N5O9P2  (cytoplasm)

43. r233
   ATP C10H12N5O13P3 + DAMP C10H12N5O6P <-> ADP C10H12N5O10P2 + DADP C10H12N5O9P2  (cytoplasm)

44. r244
   Reduced thioredoxin + GDP C10H12N5O11P2 -> H2O + Oxidized thioredoxin + DGDP C10H12N5O10P2  (cytoplasm)

45. r234
   ATP C10H12N5O13P3 + DGMP C10H12N5O7P <-> ADP C10H12N5O10P2 + DGDP C10H12N5O10P2  (cytoplasm)

46. r245
   Reduced thioredoxin + UTP C9H11N2O15P3 -> H2O + Oxidized thioredoxin + DUTP C9H11N2O14P3  (cytoplasm)

47. r237
   ATP C10H12N5O13P3 + DUDP C9H11N2O11P2 <-> ADP C10H12N5O10P2 + DUTP C9H11N2O14P3  (cytoplasm)

48. r239
   ATP C10H12N5O13P3 + UDP C9H11N2O12P2 <-> ADP C10H12N5O10P2 + UTP C9H11N2O15P3  (cytoplasm)

49. r200
   H+ + N-Acetyl-D-glucosamine 1-phosphate + UTP C9H11N2O15P3 -> Diphosphate + UDP-N-acetyl-D-glucosamine  (cytoplasm)

50. r198
   Phosphoenolpyruvate + UDP-N-acetyl-D-glucosamine -> Phosphate + UDP-N-acetyl-3-O-(1-carboxyvinyl)-D-glucosamine  (cytoplasm)

51. r197
   H+ + NADPH + UDP-N-acetyl-3-O-(1-carboxyvinyl)-D-glucosamine -> NADP+ + UDP-N-acetylmuramate  (cytoplasm)

52. r202
   ATP C10H12N5O13P3 + ala-L + UDP-N-acetylmuramate -> ADP C10H12N5O10P2 + H+ + Phosphate + UDP-N-acetylmuramoyl-L-alanine  (cytoplasm)

53. r203
   ATP C10H12N5O13P3 + glu-D + UDP-N-acetylmuramoyl-L-alanine -> ADP C10H12N5O10P2 + H+ + Phosphate + UDP-N-acetylmuramoyl-L-alanyl-D-glutamate  (cytoplasm)

54. r204
   ATP C10H12N5O13P3 + Meso-2,6-Diaminoheptanedioate + UDP-N-acetylmuramoyl-L-alanyl-D-glutamate -> ADP C10H12N5O10P2 + H+ + Phosphate + UDP-N-acetylmuramoyl-L-alanyl-D-gamma-glutamyl-meso-2,6-diaminopimelate  (cytoplasm)

55. r205
   ATP C10H12N5O13P3 + D-Alanyl-D-alanine + UDP-N-acetylmuramoyl-L-alanyl-D-gamma-glutamyl-meso-2,6-diaminopimelate -> ADP C10H12N5O10P2 + H+ + Phosphate + UDP-N-acetylmuramoyl-L-alanyl-D-glutamyl-meso-2,6-diaminopimeloyl-D-alanyl-D-alanine  (cytoplasm)

56. r192
   Undecaprenyl phosphate + UDP-N-acetylmuramoyl-L-alanyl-D-glutamyl-meso-2,6-diaminopimeloyl-D-alanyl-D-alanine -> Undecaprenyl-diphospho-N-acetylmuramoyl-L-alanyl-D-glutamyl-meso-2,6-diaminopimeloyl-D-alanyl-D-alanine + UMP C9H11N2O9P  (cytoplasm)

57. r201
   Undecaprenyl-diphospho-N-acetylmuramoyl-L-alanyl-D-glutamyl-meso-2,6-diaminopimeloyl-D-alanyl-D-alanine + UDP-N-acetyl-D-glucosamine -> H+ + UDP C9H11N2O12P2 + Undecaprenyl-diphospho-N-acetylmuramoyl-(N-acetylglucosamine)-L-ala-D-glu-meso-2,6-diaminopimeloyl-D-ala-D-ala  (cytoplasm)

58. r188
   Undecaprenyl-diphospho-N-acetylmuramoyl-(N-acetylglucosamine)-L-ala-D-glu-meso-2,6-diaminopimeloyl-D-ala-D-ala -> H+ + Peptidoglycan subunit of Escherichia coli + Undecaprenyl diphosphate  (cytoplasm)

59. r207
   H2O + Undecaprenyl diphosphate -> H+ + Phosphate + Undecaprenyl phosphate  (cytoplasm)

60. r247
   ATP C10H12N5O13P3 + UMP C9H11N2O9P <-> ADP C10H12N5O10P2 + UDP C9H11N2O12P2  (cytoplasm)

61. r208
   H+ + D-Glucose 1-phosphate + UTP C9H11N2O15P3 <-> Diphosphate + UDPglucose  (cytoplasm)

62. r253
   ATP C10H12N5O13P3 + H2O + gln-L + UTP C9H11N2O15P3 -> ADP C10H12N5O10P2 + 2 H+ + Phosphate + glu-L + CTP C9H12N3O14P3  (cytoplasm)

63. r64
   2-Oxoglutarate + asp-L <-> Oxaloacetate + glu-L  (cytoplasm)

64. r65
   2-Oxoglutarate + ala-L <-> Pyruvate + glu-L  (cytoplasm)

65. r67
   glu-L + 2-keto-4-methylthiobutyrate -> 2-Oxoglutarate + met-L  (cytoplasm)

66. r73
   2-Oxoglutarate + N2-Acetyl-L-ornithine <-> glu-L + N-Acetyl-L-glutamate 5-semialdehyde  (cytoplasm)

67. r82
   Phosphate + NADP+ + N-Acetyl-L-glutamate 5-semialdehyde <-> H+ + NADPH + N-Acetyl-L-glutamyl 5-phosphate  (cytoplasm)

68. r78
   ATP C10H12N5O13P3 + glu-L -> ADP C10H12N5O10P2 + L-Glutamate 5-phosphate  (cytoplasm)

69. r79
   H+ + NADPH + L-Glutamate 5-phosphate -> Phosphate + NADP+ + L-Glutamate 5-semialdehyde  (cytoplasm)

70. r80
   L-Glutamate 5-semialdehyde -> H+ + H2O + 1-Pyrroline-5-carboxylate  (cytoplasm)

71. r86
   2 H+ + NADPH + 1-Pyrroline-5-carboxylate -> NADP+ + pro-L  (cytoplasm)

72. Protein_amino_acids
   0.113 ala-L + 0.0532 asp-L + 0.0532 asn-L + 0.0599 glu-L + 0.0259 met-L + 0.0512 arg-L + 0.0599 gln-L + 0.0416 pro-L + 0.0176 cys-L + 0.0501 ser-L + 0.0872 Glycine + 0.0182 his-L + 0.0605 lys-L + 0.0545 thr-L + 0.035 phe-L + 0.0114 trp-L + 0.029 tyr-L + 0.0493 ile-L + 0.0541 leu-L + 0.0752 val-L -> Aaprot  (cytoplasm)

73. Protein_translation
   4 ATP C10H12N5O13P3 + 3 H2O + Aaprot -> 4 ADP C10H12N5O10P2 + 4 H+ + 4 Phosphate + 4.77 Biom_Prot  (cytoplasm)

74. r83
   Acetyl-CoA + glu-L -> H+ + CoA + N-Acetyl-L-glutamate  (cytoplasm)

75. r71
   ATP C10H12N5O13P3 + N-Acetyl-L-glutamate -> ADP C10H12N5O10P2 + N-Acetyl-L-glutamyl 5-phosphate  (cytoplasm)

76. r95
   H2O + NADP+ + glu-L <-> H+ + 2-Oxoglutarate + NADPH + Ammonium  (cytoplasm)

77. r124
   2-Oxoglutarate + N-Succinyl-LL-2,6-diaminoheptanedioate <-> glu-L + N-Succinyl-2-L-amino-6-oxoheptanedioate  (cytoplasm)

78. r96
   ATP C10H12N5O13P3 + Ammonium + glu-L -> ADP C10H12N5O10P2 + H+ + Phosphate + gln-L  (cytoplasm)

79. r77
   2 ATP C10H12N5O13P3 + H2O + gln-L + Bicarbonate -> 2 ADP C10H12N5O10P2 + 2 H+ + Phosphate + glu-L + Carbamoyl phosphate  (cytoplasm)

80. r84
   Ornithine + Carbamoyl phosphate <-> H+ + Phosphate + citr-L  (cytoplasm)

81. r76
   ATP C10H12N5O13P3 + asp-L + citr-L -> H+ + Diphosphate + AMP C10H12N5O7P + N(omega)-(L-Arginino)succinate  (cytoplasm)

82. r75
   N(omega)-(L-Arginino)succinate <-> Fumarate + arg-L  (cytoplasm)

83. FUMDHq8
   Fumarate + Ubiquinol-8 -> Succinate + Ubiquinone-8  (cytoplasm)

84. SUCDH
   Succinate + fadh -> Fumarate + FADH2  (cytoplasm)

85. r249
   (S)-2-[5-Amino-1-(5-phospho-D-ribosyl)imidazole-4-carboxamido]succinate <-> Fumarate + 5-Amino-1-(5-Phospho-D-ribosyl)imidazole-4-carboxamide  (cytoplasm)

86. r265
   5-Amino-1-(5-Phospho-D-ribosyl)imidazole-4-carboxamide + 10-Formyltetrahydrofolate <-> 5,6,7,8-Tetrahydrofolate + 5-Formamido-1-(5-phospho-D-ribosyl)imidazole-4-carboxamide  (cytoplasm)

87. r258
   H2O + IMP C10H11N4O8P <-> 5-Formamido-1-(5-phospho-D-ribosyl)imidazole-4-carboxamide  (cytoplasm)

88. DHFRd
   H+ + NADPH + 7,8-Dihydrofolate <-> NADP+ + 5,6,7,8-Tetrahydrofolate  (cytoplasm)

89. r97
   5,6,7,8-Tetrahydrofolate + ser-L -> H2O + Glycine + 5,10-Methylenetetrahydrofolate  (cytoplasm)

90. r126
   thr-L <-> Acetaldehyde + Glycine  (cytoplasm)

91. r269
   ATP C10H12N5O13P3 + Glycine + 5-Phospho-beta-D-ribosylamine <-> ADP C10H12N5O10P2 + H+ + Phosphate + N1-(5-Phospho-D-ribosyl)glycinamide  (cytoplasm)

92. r268
   10-Formyltetrahydrofolate + N1-(5-Phospho-D-ribosyl)glycinamide <-> H+ + 5,6,7,8-Tetrahydrofolate + N2-Formyl-N1-(5-phospho-D-ribosyl)glycinamide  (cytoplasm)

93. r267
   ATP C10H12N5O13P3 + H2O + gln-L + N2-Formyl-N1-(5-phospho-D-ribosyl)glycinamide -> ADP C10H12N5O10P2 + H+ + Phosphate + glu-L + 2-(Formamido)-N1-(5-phospho-D-ribosyl)acetamidine  (cytoplasm)

94. r264
   ATP C10H12N5O13P3 + 2-(Formamido)-N1-(5-phospho-D-ribosyl)acetamidine -> ADP C10H12N5O10P2 + 2 H+ + Phosphate + 5-amino-1-(5-phospho-D-ribosyl)imidazole  (cytoplasm)

95. r262
   ATP C10H12N5O13P3 + Bicarbonate + 5-amino-1-(5-phospho-D-ribosyl)imidazole -> ADP C10H12N5O10P2 + H+ + Phosphate + 5-phosphoribosyl-5-carboxyaminoimidazole  (cytoplasm)

96. r263
   5-amino-1-(5-phospho-D-ribosyl)imidazole-4-carboxylate <-> 5-phosphoribosyl-5-carboxyaminoimidazole  (cytoplasm)

97. r100
   glu-L + 3-Phosphohydroxypyruvate -> 2-Oxoglutarate + pser-L  (cytoplasm)

98. r136
   2-Oxoglutarate + phe-L <-> glu-L + Phenylpyruvate  (cytoplasm)

99. r105
   glu-L + 3-(Imidazol-4-yl)-2-oxopropyl phosphate -> 2-Oxoglutarate + L-Histidinol phosphate  (cytoplasm)

100. r144
   2-Oxoglutarate + tyr-L <-> glu-L + 3-(4-Hydroxyphenyl)pyruvate  (cytoplasm)

101. r155
   2-Oxoglutarate + ile-L <-> glu-L + (S)-3-Methyl-2-oxopentanoate  (cytoplasm)

102. r157
   glu-L + 4-Methyl-2-oxopentanoate -> 2-Oxoglutarate + leu-L  (cytoplasm)

103. r159
   2-Oxoglutarate + val-L <-> glu-L + 3-Methyl-2-oxobutanoate  (cytoplasm)

104. r147
   H2O + Acetyl-CoA + 3-Methyl-2-oxobutanoate -> H+ + CoA + 3-Carboxy-3-hydroxy-4-methylpentanoate  (cytoplasm)

105. r146
   H2O + 2-Isopropylmaleate <-> 3-Carboxy-3-hydroxy-4-methylpentanoate  (cytoplasm)

106. r180
   glu-D <-> glu-L  (cytoplasm)

107. r104
   H2O + L-Histidinol phosphate -> Phosphate + L-Histidinol  (cytoplasm)

108. r103
   2 NAD+ + H2O + L-Histidinol -> 3 H+ + 2 NADH + his-L  (cytoplasm)

109. r99
   H2O + pser-L -> Phosphate + ser-L  (cytoplasm)

110. r92
   Acetyl-CoA + ser-L <-> CoA + O-Acetyl-L-serine  (cytoplasm)

111. r90
   O-Acetyl-L-serine + Hydrogen sulfide -> H+ + Acetate + cys-L  (cytoplasm)

112. ACK
   ATP C10H12N5O13P3 + Acetate <-> ADP C10H12N5O10P2 + Acetyl phosphate  (cytoplasm)

113. PTA
   Phosphate + Acetyl-CoA <-> CoA + Acetyl phosphate  (cytoplasm)

114. r115
   cys-L + O-Succinyl-L-homoserine -> Succinate + H+ + cyst-L  (cytoplasm)

115. r111
   H2O + cyst-L -> Pyruvate + Ammonium + hcys-L  (cytoplasm)

116. r114
   hcys-L + 5-Methyltetrahydrofolate -> 5,6,7,8-Tetrahydrofolate + met-L  (cytoplasm)

117. r113
   ATP C10H12N5O13P3 + H2O + met-L -> Phosphate + Diphosphate + S-Adenosyl-L-methionine  (cytoplasm)

118. r74
   H+ + S-Adenosyl-L-methionine <-> CO2 + S-Adenosylmethioninamine  (cytoplasm)

119. r87
   S-Adenosylmethioninamine + Putrescine -> H+ + 5-Methylthioadenosine + Spermidine  (cytoplasm)

120. r81
   H2O + 5-Methylthioadenosine -> 5-Methylthio-D-ribose + Adenine  (cytoplasm)

121. r69
   ATP C10H12N5O13P3 + 5-Methylthio-D-ribose -> ADP C10H12N5O10P2 + H+ + 5-Methylthio-5-deoxy-D-ribose 1-phosphate  (cytoplasm)

122. r70
   5-Methylthio-5-deoxy-D-ribose 1-phosphate <-> 5-Methylthio-5-deoxy-D-ribulose 1-phosphate  (cytoplasm)

123. r68
   5-Methylthio-5-deoxy-D-ribulose 1-phosphate -> H2O + 2,3-diketo-5-methylthio-1-phosphopentane  (cytoplasm)

124. r66
   3 H2O + 2,3-diketo-5-methylthio-1-phosphopentane -> 6 H+ + Phosphate + Formate + 2-keto-4-methylthiobutyrate  (cytoplasm)

125. Hydrogenase
   H+ + Formate -> H2 + CO2  (cytoplasm)

126. r240
   Phosphate + Adenosine <-> Alpha-D-Ribose 1-phosphate + Adenine  (cytoplasm)

127. r241
   Phosphate + dad-2 <-> 2-Deoxy-D-ribose 1-phosphate + Adenine  (cytoplasm)

128. r47
   2-Deoxy-D-ribose 1-phosphate <-> 2-Deoxy-D-ribose 5-phosphate  (cytoplasm)

129. r43
   2-Deoxy-D-ribose 5-phosphate -> Glyceraldehyde 3-phosphate + Acetaldehyde  (cytoplasm)

130. GAPDH
   Glyceraldehyde 3-phosphate + NAD+ + Phosphate <-> H+ + 3-Phospho-D-glyceroyl phosphate + NADH  (cytoplasm)

131. r46
   Alpha-D-Ribose 1-phosphate <-> Alpha-D-Ribose 5-phosphate  (cytoplasm)

132. RibIso
   Alpha-D-Ribose 5-phosphate <-> ru5p-D  (cytoplasm)

133. RibEpi
   ru5p-D <-> xu5p-D  (cytoplasm)

134. r42
   ru5p-D <-> D-Arabinose 5-phosphate  (cytoplasm)

135. r160
   H2O + Phosphoenolpyruvate + D-Arabinose 5-phosphate -> Phosphate + 3-Deoxy-D-manno-octulosonate 8-phosphate  (cytoplasm)

136. r164
   H2O + 3-Deoxy-D-manno-octulosonate 8-phosphate -> Phosphate + 3-Deoxy-D-manno-2-octulosonate  (cytoplasm)

137. r110
   ATP C10H12N5O13P3 + Alpha-D-Ribose 5-phosphate <-> H+ + AMP C10H12N5O7P + 5-Phospho-alpha-D-ribose 1-diphosphate  (cytoplasm)

138. r102
   ATP C10H12N5O13P3 + 5-Phospho-alpha-D-ribose 1-diphosphate -> Diphosphate + 1-(5-Phosphoribosyl)-ATP  (cytoplasm)

139. r109
   H2O + 1-(5-Phosphoribosyl)-ATP -> H+ + Diphosphate + 1-(5-Phosphoribosyl)-AMP  (cytoplasm)

140. r108
   H2O + 1-(5-Phosphoribosyl)-AMP -> 1-(5-Phosphoribosyl)-5-[(5-phosphoribosylamino)methylideneamino]imidazole-4-carboxamide  (cytoplasm)

141. r101
   1-(5-Phosphoribosyl)-5-[(5-phosphoribosylamino)methylideneamino]imidazole-4-carboxamide -> 5-[(5-phospho-1-deoxyribulos-1-ylamino)methylideneamino]-1-(5-phosphoribosyl)imidazole-4-carboxamide  (cytoplasm)

142. r106
   gln-L + 5-[(5-phospho-1-deoxyribulos-1-ylamino)methylideneamino]-1-(5-phosphoribosyl)imidazole-4-carboxamide -> H+ + glu-L + 5-Amino-1-(5-Phospho-D-ribosyl)imidazole-4-carboxamide + D-erythro-1-(Imidazol-4-yl)glycerol 3-phosphate  (cytoplasm)

143. r107
   D-erythro-1-(Imidazol-4-yl)glycerol 3-phosphate -> H2O + 3-(Imidazol-4-yl)-2-oxopropyl phosphate  (cytoplasm)

144. r131
   5-Phospho-alpha-D-ribose 1-diphosphate + Anthranilate -> Diphosphate + N-(5-Phospho-D-ribosyl)anthranilate  (cytoplasm)

145. r137
   N-(5-Phospho-D-ribosyl)anthranilate -> 1-(2-Carboxyphenylamino)-1-deoxy-D-ribulose 5-phosphate  (cytoplasm)

146. r135
   H+ + 1-(2-Carboxyphenylamino)-1-deoxy-D-ribulose 5-phosphate -> H2O + CO2 + C'-(3-Indolyl)-glycerol 3-phosphate  (cytoplasm)

147. r142
   C'-(3-Indolyl)-glycerol 3-phosphate -> Glyceraldehyde 3-phosphate + Indole  (cytoplasm)

148. r143
   H2O + trp-L <-> Pyruvate + Ammonium + Indole  (cytoplasm)

149. LDH
   H+ + NADH + Pyruvate <-> NAD+ + D-Lactate  (cytoplasm)

150. r121
   Pyruvate + L-Aspartate 4-semialdehyde -> H+ + 2 H2O + 2,3-Dihydrodipicolinate  (cytoplasm)

151. r120
   H+ + NADPH + 2,3-Dihydrodipicolinate -> NADP+ + 2,3,4,5-Tetrahydrodipicolinate  (cytoplasm)

152. r125
   H2O + Succinyl-CoA + 2,3,4,5-Tetrahydrodipicolinate -> CoA + N-Succinyl-2-L-amino-6-oxoheptanedioate  (cytoplasm)

153. r145
   H+ + Pyruvate + 2-Oxobutanoate -> CO2 + (S)-2-Aceto-2-hydroxybutanoate  (cytoplasm)

154. r156
   H+ + NADPH + (S)-2-Aceto-2-hydroxybutanoate -> NADP+ + (R)-2,3-Dihydroxy-3-methylpentanoate  (cytoplasm)

155. r154
   (R)-2,3-Dihydroxy-3-methylpentanoate -> H2O + (S)-3-Methyl-2-oxopentanoate  (cytoplasm)

156. r152
   H+ + 2 Pyruvate -> CO2 + (S)-2-Acetolactate  (cytoplasm)

157. r151
   H+ + NADPH + (S)-2-Acetolactate -> NADP+ + (R)-2,3-Dihydroxy-3-methylbutanoate  (cytoplasm)

158. r153
   (R)-2,3-Dihydroxy-3-methylbutanoate -> H2O + 3-Methyl-2-oxobutanoate  (cytoplasm)

159. r256
   H2O + gln-L + 5-Phospho-alpha-D-ribose 1-diphosphate -> Diphosphate + glu-L + 5-Phospho-beta-D-ribosylamine  (cytoplasm)

160. r260
   Diphosphate + Orotidine 5'-phosphate <-> 5-Phospho-alpha-D-ribose 1-diphosphate + Orotate C5H3N2O4  (cytoplasm)

161. SCS
   ADP C10H12N5O10P2 + Phosphate + Succinyl-CoA <-> Succinate + ATP C10H12N5O13P3 + CoA  (cytoplasm)

162. r209
   H+ + NADH + 5,10-Methylenetetrahydrofolate -> NAD+ + 5-Methyltetrahydrofolate  (cytoplasm)

163. r212
   NADP+ + 5,10-Methylenetetrahydrofolate <-> H+ + NADPH + 5,10-Methenyltetrahydrofolate  (cytoplasm)

164. r211
   H2O + 5,10-Methenyltetrahydrofolate <-> 10-Formyltetrahydrofolate  (cytoplasm)

165. r210
   H2O + 10-Formyltetrahydrofolate -> H+ + 5,6,7,8-Tetrahydrofolate + Formate  (cytoplasm)

166. r246
   5,10-Methylenetetrahydrofolate + DUMP C9H11N2O8P -> 7,8-Dihydrofolate + DTMP C10H13N2O8P  (cytoplasm)

167. DNA
   2 ATP C10H12N5O13P3 + H2O + 0.246 DAMP C10H12N5O6P + 0.254 DCMP C9H12N3O7P + 0.254 DGMP C10H12N5O7P + 0.246 DTMP C10H13N2O8P -> 2 ADP C10H12N5O10P2 + 2 H+ + 2 Phosphate + 9.75 DNA  (cytoplasm)

168. r251
   N6-(1,2-Dicarboxyethyl)-AMP <-> Fumarate + AMP C10H12N5O7P  (cytoplasm)

169. r252
   asp-L + Carbamoyl phosphate -> H+ + Phosphate + N-Carbamoyl-L-aspartate  (cytoplasm)

170. r255
   H2O + (S)-Dihydroorotate <-> H+ + N-Carbamoyl-L-aspartate  (cytoplasm)

171. r132
   gln-L + Chorismate -> H+ + Pyruvate + glu-L + Anthranilate  (cytoplasm)

172. r181
   D-Fructose 6-phosphate + gln-L -> glu-L + D-Glucosamine 6-phosphate  (cytoplasm)

173. r190
   D-Glucosamine 1-phosphate <-> D-Glucosamine 6-phosphate  (cytoplasm)

174. r257
   ATP C10H12N5O13P3 + H2O + gln-L + Xanthosine 5'-phosphate -> 2 H+ + Diphosphate + AMP C10H12N5O7P + glu-L + GMP C10H12N5O8P  (cytoplasm)

175. r235
   ATP C10H12N5O13P3 + GMP C10H12N5O8P <-> ADP C10H12N5O10P2 + GDP C10H12N5O11P2  (cytoplasm)

176. r226
   H+ + 0.02 Phosphatidylserine (Ecoli) -> CO2 + 0.02 Phosphatidylethanolamine (ecoli)  (cytoplasm)

177. r189
   H2O + 0.02 Phosphatidylethanolamine (ecoli) -> H+ + 0.05 Tetradecenoate (n-C14:1) + 0.36 Hexadecanoate (n-C16:0) + 0.07 Hexadecenoate (n-C16:1) + 0.5 Octadecenoate (n-C18:1) + 0.02 Tetradecanoate (n-C14:0) + 0.02 Acyl-glycerophosphoethanolamine (E.coli)  (cytoplasm)

178. r186
   H2O + 0.02 Acyl-glycerophosphoethanolamine (E.coli) -> H+ + 0.05 Tetradecenoate (n-C14:1) + 0.36 Hexadecanoate (n-C16:0) + 0.07 Hexadecenoate (n-C16:1) + 0.5 Octadecenoate (n-C18:1) + 0.02 Tetradecanoate (n-C14:0) + Sn-Glycero-3-phosphoethanolamine  (cytoplasm)

179. r182
   H2O + Sn-Glycero-3-phosphoethanolamine -> H+ + Glycerol 3-phosphate + Ethanolamine  (cytoplasm)

180. r224
   H2O + 0.02 Phosphatidylglycerophosphate (Ecoli) -> Phosphate + 0.02 Phosphatidylglycerol (Ecoli)  (cytoplasm)

181. r191
   H2O + 0.02 Phosphatidylglycerol (Ecoli) -> H+ + 0.05 Tetradecenoate (n-C14:1) + 0.36 Hexadecanoate (n-C16:0) + 0.07 Hexadecenoate (n-C16:1) + 0.5 Octadecenoate (n-C18:1) + 0.02 Tetradecanoate (n-C14:0) + 0.02 Acyl-glycerophosphoglycerol (E.coli)  (cytoplasm)

182. r187
   H2O + 0.02 Acyl-glycerophosphoglycerol (E.coli) -> H+ + 0.05 Tetradecenoate (n-C14:1) + 0.36 Hexadecanoate (n-C16:0) + 0.07 Hexadecenoate (n-C16:1) + 0.5 Octadecenoate (n-C18:1) + 0.02 Tetradecanoate (n-C14:0) + Glycerophosphoglycerol  (cytoplasm)

183. r183
   H2O + Glycerophosphoglycerol -> H+ + Glycerol + Glycerol 3-phosphate  (cytoplasm)

184. GlyK
   ATP C10H12N5O13P3 + Glycerol -> ADP C10H12N5O10P2 + H+ + Glycerol 3-phosphate  (cytoplasm)

185. r206
   H2O + UDP-2,3-bis(3-hydroxytetradecanoyl)glucosamine -> 2 H+ + 2,3-Bis(3-hydroxytetradecanoyl)-beta-D-glucosaminyl 1-phosphate + UMP C9H11N2O9P  (cytoplasm)

186. r215
   H+ + Acetyl-CoA + Malonyl-[acyl-carrier protein] -> CoA + CO2 + Acetoacetyl-ACP  (cytoplasm)

187. r217
   14 H+ + 10 NADPH + 4 Malonyl-[acyl-carrier protein] + Acetoacetyl-ACP -> 5 H2O + 4 CO2 + 10 NADP+ + 4 ACP + Dodecanoyl-ACP (n-C12:0ACP)  (cytoplasm)

188. r218
   17 H+ + 12 NADPH + 5 Malonyl-[acyl-carrier protein] + Acetoacetyl-ACP -> 6 H2O + 5 CO2 + 12 NADP+ + 5 ACP + Myristoyl-ACP (n-C14:0ACP)  (cytoplasm)

189. r219
   20 H+ + 14 NADPH + 6 Malonyl-[acyl-carrier protein] + Acetoacetyl-ACP -> 7 H2O + 6 CO2 + 14 NADP+ + 6 ACP + Palmitoyl-ACP (n-C16:0ACP)  (cytoplasm)

190. r220
   19 H+ + 13 NADPH + 6 Malonyl-[acyl-carrier protein] + Acetoacetyl-ACP -> 7 H2O + 6 CO2 + 13 NADP+ + 6 ACP + Cis-hexadec-9-enoyl-[acyl-carrier protein] (n-C16:1)  (cytoplasm)

191. r221
   22 H+ + 15 NADPH + 7 Malonyl-[acyl-carrier protein] + Acetoacetyl-ACP -> 8 H2O + 7 CO2 + 15 NADP+ + 7 ACP + Cis-octadec-11-enoyl-[acyl-carrier protein] (n-C18:1)  (cytoplasm)

192. r196
   H2O + UDP-3-O-(3-hydroxytetradecanoyl)-N-acetylglucosamine -> Acetate + UDP-3-O-(3-hydroxytetradecanoyl)-D-glucosamine  (cytoplasm)

193. PGlucoseM
   D-Glucose 1-phosphate <-> D-Glucose 6-phosphate  (cytoplasm)

194. PGlycerateM
   3-Phospho-D-glycerate <-> D-Glycerate 2-phosphate  (cytoplasm)

195. Aconitase
   Citrate <-> Isocitrate  (cytoplasm)

196. ICDH
   Isocitrate + NADP+ -> CO2 + 2-Oxoglutarate + NADPH  (cytoplasm)

197. PPihydrolase
   H2O + Diphosphate -> H+ + 2 Phosphate  (cytoplasm)

198. ETC_FADH2
   FADH2 + Ubiquinone-8 <-> fadh + Ubiquinol-8  (cytoplasm)

199. ETOH
   2 H+ + 2 NADH + Acetyl-CoA <-> 2 NAD+ + CoA + Ethanol  (cytoplasm)

200. FBPase
   D-Fructose 1,6-bisphosphate + H2O -> D-Fructose 6-phosphate + Phosphate  (cytoplasm)

201. UdhA
   NAD+ + NADPH -> NADH + NADP+  (cytoplasm)

202. r11
   ATP C10H12N5O13P3 + H+ + D-Glucose 1-phosphate -> Diphosphate + ADPglucose C16H23N5O15P2  (cytoplasm)

203. r12
   ADPglucose C16H23N5O15P2 -> ADP C10H12N5O10P2 + H+ + Glycogen C6H10O5  (cytoplasm)

204. r62
   ala-L <-> ala-D  (cytoplasm)

205. r171
   ATP C10H12N5O13P3 + 2 ala-D <-> ADP C10H12N5O10P2 + H+ + Phosphate + D-Alanyl-D-alanine  (cytoplasm)

206. r63
   ATP C10H12N5O13P3 + Ammonium + asp-L -> H+ + Diphosphate + AMP C10H12N5O7P + asn-L  (cytoplasm)

207. r72
   H2O + N2-Acetyl-L-ornithine -> Acetate + Ornithine  (cytoplasm)

208. r85
   H+ + Ornithine -> CO2 + Putrescine  (cytoplasm)

209. r93
   ATP C10H12N5O13P3 + H2O + Sulfate + GTP C10H12N5O14P3 -> Phosphate + Diphosphate + Adenosine 5'-phosphosulfate + GDP C10H12N5O11P2  (cytoplasm)

210. r89
   ATP C10H12N5O13P3 + Adenosine 5'-phosphosulfate -> ADP C10H12N5O10P2 + H+ + 3'-Phosphoadenylyl sulfate  (cytoplasm)

211. r98
   NAD+ + 3-Phospho-D-glycerate -> H+ + NADH + 3-Phosphohydroxypyruvate  (cytoplasm)

212. r112
   Succinyl-CoA + hom-L -> CoA + O-Succinyl-L-homoserine  (cytoplasm)

213. r116
   ATP C10H12N5O13P3 + asp-L <-> ADP C10H12N5O10P2 + 4-Phospho-L-aspartate  (cytoplasm)

214. r117
   Phosphate + NADP+ + L-Aspartate 4-semialdehyde <-> H+ + NADPH + 4-Phospho-L-aspartate  (cytoplasm)

215. r122
   NADP+ + hom-L <-> H+ + NADPH + L-Aspartate 4-semialdehyde  (cytoplasm)

216. r123
   H2O + N-Succinyl-LL-2,6-diaminoheptanedioate -> Succinate + 26dap-LL  (cytoplasm)

217. r119
   26dap-LL <-> Meso-2,6-Diaminoheptanedioate  (cytoplasm)

218. r118
   H+ + Meso-2,6-Diaminoheptanedioate -> CO2 + lys-L  (cytoplasm)

219. r129
   H2O + Phosphoenolpyruvate + D-Erythrose 4-phosphate -> Phosphate + 2-Dehydro-3-deoxy-D-arabino-heptonate 7-phosphate  (cytoplasm)

220. r128
   2-Dehydro-3-deoxy-D-arabino-heptonate 7-phosphate -> Phosphate + 3-Dehydroquinate  (cytoplasm)

221. r127
   3-Dehydroquinate <-> H2O + 3-Dehydroshikimate  (cytoplasm)

222. r140
   H+ + NADPH + 3-Dehydroshikimate <-> NADP+ + Shikimate  (cytoplasm)

223. r141
   ATP C10H12N5O13P3 + Shikimate -> ADP C10H12N5O10P2 + H+ + Shikimate 5-phosphate  (cytoplasm)

224. r130
   Phosphoenolpyruvate + Shikimate 5-phosphate <-> Phosphate + 5-O-(1-Carboxyvinyl)-3-phosphoshikimate  (cytoplasm)

225. r134
   5-O-(1-Carboxyvinyl)-3-phosphoshikimate -> Phosphate + Chorismate  (cytoplasm)

226. r133
   Chorismate -> Prephenate  (cytoplasm)

227. r138
   H+ + Prephenate -> H2O + CO2 + Phenylpyruvate  (cytoplasm)

228. r139
   NAD+ + Prephenate -> NADH + CO2 + 3-(4-Hydroxyphenyl)pyruvate  (cytoplasm)

229. r149
   3-Carboxy-2-hydroxy-4-methylpentanoate <-> H2O + 2-Isopropylmaleate  (cytoplasm)

230. r150
   NAD+ + 3-Carboxy-2-hydroxy-4-methylpentanoate -> H+ + NADH + 3-Carboxy-4-methyl-2-oxopentanoate  (cytoplasm)

231. r148
   H+ + 3-Carboxy-4-methyl-2-oxopentanoate -> CO2 + 4-Methyl-2-oxopentanoate  (cytoplasm)

232. r158
   thr-L -> Ammonium + 2-Oxobutanoate  (cytoplasm)

233. r179
   Acetyl-CoA + D-Glucosamine 1-phosphate -> H+ + CoA + N-Acetyl-D-glucosamine 1-phosphate  (cytoplasm)

234. r193
   Sedoheptulose 7-phosphate -> D-Glycero-D-manno-heptose 7-phosphate  (cytoplasm)

235. r174
   ATP C10H12N5O13P3 + D-Glycero-D-manno-heptose 7-phosphate -> ADP C10H12N5O10P2 + H+ + D-Glycero-D-manno-heptose 1,7-bisphosphate  (cytoplasm)

236. r173
   H2O + D-Glycero-D-manno-heptose 1,7-bisphosphate -> Phosphate + D-Glycero-D-manno-heptose 1-phosphate  (cytoplasm)

237. r172
   ATP C10H12N5O13P3 + H+ + D-Glycero-D-manno-heptose 1-phosphate -> Diphosphate + adphep-D,D  (cytoplasm)

238. r170
   adphep-D,D -> adphep-L,D  (cytoplasm)

239. r228
   H2O + DAMP C10H12N5O6P -> Phosphate + dad-2  (cytoplasm)

240. r229
   ATP C10H12N5O13P3 + Adenosine -> ADP C10H12N5O10P2 + H+ + AMP C10H12N5O7P  (cytoplasm)

241. r230
   ATP C10H12N5O13P3 + AMP C10H12N5O7P <-> 2 ADP C10H12N5O10P2  (cytoplasm)

242. r238
   ATP C10H12N5O13P3 + GDP C10H12N5O11P2 <-> ADP C10H12N5O10P2 + GTP C10H12N5O14P3  (cytoplasm)

243. r248
   ATP C10H12N5O13P3 + DUMP C9H11N2O8P <-> ADP C10H12N5O10P2 + DUDP C9H11N2O11P2  (cytoplasm)

244. r250
   asp-L + GTP C10H12N5O14P3 + IMP C10H11N4O8P -> 2 H+ + Phosphate + GDP C10H12N5O11P2 + N6-(1,2-Dicarboxyethyl)-AMP  (cytoplasm)

245. r254
   Ubiquinone-8 + (S)-Dihydroorotate -> Ubiquinol-8 + Orotate C5H3N2O4  (cytoplasm)

246. r259
   NAD+ + H2O + IMP C10H11N4O8P -> H+ + NADH + Xanthosine 5'-phosphate  (cytoplasm)

247. r261
   H+ + Orotidine 5'-phosphate -> CO2 + UMP C9H11N2O9P  (cytoplasm)

248. r266
   ATP C10H12N5O13P3 + asp-L + 5-amino-1-(5-phospho-D-ribosyl)imidazole-4-carboxylate <-> ADP C10H12N5O10P2 + H+ + Phosphate + (S)-2-[5-Amino-1-(5-phospho-D-ribosyl)imidazole-4-carboxamido]succinate  (cytoplasm)

249. r271
   H2O + CO2 <-> H+ + Bicarbonate  (cytoplasm)

250. r214
   ATP C10H12N5O13P3 + Acetyl-CoA + Bicarbonate <-> ADP C10H12N5O10P2 + H+ + Phosphate + Malonyl CoA C24H33N7O19P3S  (cytoplasm)